iCHO3K_cho_generic (LewisLabUCSD/iCHO3K): STILBENE, COUMARINE AND LIGNIN SYNTHESIS
Organism: an organism or community that the file does not name
3 reactions and 2 genes.

1. beta-D-Glucosyl-2-coumarinate glucohydrolase (BDG2HCGHD), EC 3.2.1.21
   h2o + cis-beta-d-glucosyl-2-hydroxycinnamate => d-glucose + Coumarinic acid  (cytosol)
   Genes: 100757820

2. GapFill-R00737
   l-tyrosine <=> ammonium + 4-Coumarate  (cytosol)

3. 4-Coumarate:oxygen oxidoreductase (T4HCINNOX)
   o2 + 2 4-Coumarate => 2 3,4-Dihydroxy-trans-cinnamate  (cytosol)
   Genes: 100752294